Pathway: Lysine degradation - Bacillus subtilis subsp. subtilis BAB-1
KEGG pathway bsy00310
Organism: Bacillus subtilis subsp. subtilis BAB-1 (Prokaryotes > Bacteria > Bacilli > Bacillus)
The steps and any description are KEGG's general ones. This genome's genes are matched to them by orthology.
Class: Metabolism > Amino acid metabolism

## Reactions
  5-Aminopentanoate <=> 5-Oxopentanoate. 5-Aminopentanoate + 2-Oxoglutarate <=> 5-Oxopentanoate + L-Glutamate (R02274, EC 2.6.1.48). Catalysed by 4-aminobutyrate aminotransferase / (S)-3-amino-2-methylpropionate transaminase / 5-aminovalerate transaminase: I653_01980.
  5-Oxopentanoate <=> Glutarate. 5-Oxopentanoate + NAD+ + H2O <=> Glutarate + NADH + H+ (R02401, EC 1.2.1.20). Catalysed by succinate-semialdehyde dehydrogenase / glutarate-semialdehyde dehydrogenase: I653_01985.
  Acetoacetyl-CoA => Acetyl-CoA. 2 Acetyl-CoA <=> CoA + Acetoacetyl-CoA (R00238, EC 2.3.1.9). Catalysed by acetyl-CoA C-acetyltransferase: I653_11595, I653_05235.
  L-Lysine <=> D-Lysine (R00460, EC 5.1.1.10). Catalysed by amino-acid racemase: I653_16730.
  [Dihydrolipoyllysine-residue succinyltransferase] S-glutaryldihydrolipoyllysine => Glutaryl-CoA. Glutaryl-CoA + Enzyme N6-(dihydrolipoyl)lysine <=> CoA + [Dihydrolipoyllysine-residue succinyltransferase] S-glutaryldihydrolipoyllysine (R02571, EC 2.3.1.61). Catalysed by 2-oxoglutarate dehydrogenase E2 component (dihydrolipoamide succinyltransferase): I653_10020.
  Enzyme N6-(dihydrolipoyl)lysine => Enzyme N6-(lipoyl)lysine. Enzyme N6-(dihydrolipoyl)lysine + NAD+ <=> Enzyme N6-(lipoyl)lysine + NADH + H+ (R07618, EC 1.8.1.4). Catalysed by dihydrolipoyl dehydrogenase: I653_11540, acoL (I653_04060), I653_07505.
  L-Lysine <=> (3S)-3,6-Diaminohexanoate (R00461, EC 5.4.3.2). Catalysed by lysine 2,3-aminomutase: I653_10215.
  Acetoacetate + Butanoyl-CoA => Acetoacetyl-CoA. Butanoyl-CoA + Acetoacetate <=> Butanoic acid + Acetoacetyl-CoA (R01365, EC 2.8.3.9). Catalysed by acetate CoA/acetoacetate CoA-transferase alpha subunit: I653_10235; acetate CoA/acetoacetate CoA-transferase beta subunit: I653_10230.
  D-Lysine <=> 6-Amino-2-oxohexanoate. D-Lysine + 2-Oxo acid <=> 6-Amino-2-oxohexanoate + D-Amino acid (R02851, EC 2.6.1.21). Catalysed by D-alanine transaminase: I653_04870.
  4-Trimethylammoniobutanal => 4-Trimethylammoniobutanoate. 4-Trimethylammoniobutanal + NAD+ + H2O <=> 4-Trimethylammoniobutanoate + NADH + H+ (R03283, EC 1.2.1.3). Catalysed by aldehyde dehydrogenase (NAD+): I653_18625, I653_19590, I653_09995, I653_19060.
